One subsystem of AGORA2 Acinetobacter haemolyticus TG21157, a genome-scale metabolic model of Acinetobacter haemolyticus TG21157, version 2.01: 6 reactions and 14 genes.

reaction | equation | compartment | EC | gene rule | PMID
4-oxalocrotonate tautomerase | 2-Hydroxymuconate <=> 4-Oxalocrotonate | cytosol | 5.3.2.6 | B795_RS0113960 | -
protocatechuate 3,4-dioxygenase | Protocatechuate + O2 => 3-Carboxy-cis,cis-muconate + 2 H+ | cytosol | 1.13.11.3 | B795_RS0101685 or B795_RS0101690 | -
2-Carboxy-2,5-dihydro-5-oxofuran-2-acetate lyase (decyclizing) | 2-Carboxy-2,5-dihydro-5-oxofuran-2-acetate <=> 3-Carboxy-cis,cis-muconate + H+ | cytosol | 5.5.1.2 | B795_RS0101710 or WP_008941378.1 | -
3-oxoadipyl-CoA thiolase | CoA + 3-Oxoadipyl-CoA => Acetyl-CoA + Succinyl-CoA | cytosol | 2.3.1.174 | ectA | -
4-carboxymuconolactone decarboxylase | 2-Carboxy-2,5-dihydro-5-oxofuran-2-acetate + H+ => 5-Oxo-4,5-dihydrofuran-2-acetate + CO2 | cytosol | 4.1.1.44 | (DS737_RS13330 or WP_005082521.1 or B795_RS0109030 or B795_RS0102605 or B795_RS0101695) or WP_005091020.1 | -
3-oxoadipate enol-lactone hydrolase | 5-Oxo-4,5-dihydrofuran-2-acetate + H2O => 3-Oxoadipate + H+ | cytosol | 3.1.1.24 | B795_RS0101705 or B795_RS0114740 | -

Genes: B795_RS0113960, B795_RS0101685, B795_RS0101690, ectA, DS737_RS13330, WP_005082521.1, B795_RS0109030, B795_RS0102605, B795_RS0101695, WP_005091020.1, B795_RS0101705, B795_RS0114740, B795_RS0101710, WP_008941378.1

Subsystem: Benzoate degradation